# Cardiolipin Biosynthesis CL(20:2(11Z,14Z)/20:2(11Z,14Z)/20:3(11Z,14Z,17Z)/18:4(6Z,9Z,12Z,15Z)) (SMP0246725)

Organism: Homo sapiens
Category: Metabolite Pathway / Metabolic

## Summary
Cardiolipin (CL) is an important component of the inner mitochondrial membrane where it constitutes about 20% of the total lipid composition. It is essential for the optimal function of numerous enzymes that are involved in mitochondrial energy metabolism (Wikipedia). Cardiolipin biosynthesis occurs mainly in the mitochondria, but there also exists an alternative synthesis route for CDP-diacylglycerol that takes place in the endoplasmic reticulum. This second route may supplement this pathway. All membrane-localized enzymes are coloured dark green in the image. First, dihydroxyacetone phosphate (or glycerone phosphate) from glycolysis is used by the cytosolic enzyme glycerol-3-phosphate dehydrogenase [NAD(+)] to synthesize sn-glycerol 3-phosphate. Second, the mitochondrial outer membrane enzyme glycerol-3-phosphate acyltransferase esterifies an acyl-group to the sn-1 position of sn-glycerol 3-phosphate to form 1-acyl-sn-glycerol 3-phosphate (lysophosphatidic acid or LPA). Third, the enzyme 1-acyl-sn-glycerol-3-phosphate acyltransferase converts LPA into phosphatidic acid (PA or 1,2-diacyl-sn-glycerol 3-phosphate) by esterifying an acyl-group to the sn-2 position of the glycerol backbone. PA is then transferred to the inner mitochondrial membrane to continue cardiolipin synthesis. Fourth, magnesium-dependent phosphatidate cytidylyltransferase catalyzes the conversion of PA into CDP-diacylglycerol. Fifth, CDP-diacylglycerol--glycerol-3-phosphate 3-phosphatidyltransferase synthesizes phosphatidylglycerophosphate (PGP). Sixth, phosphatidylglycerophosphatase and protein-tyrosine phosphatase dephosphorylates PGP to form phosphatidylglycerol (PG). Last, cardiolipin synthase catalyzes the synthesis of cardiolipin by transferring a phosphatidyl group from a second CDP-diacylglycerol to PG. It requires a divalent metal cation cofactor.

## Reactions among these elements
1. Dihydroxyacetone phosphate + NADH => Glycerol 3-phosphate + NAD; enzyme: Glycerol-3-phosphate dehydrogenase [NAD(+)], cytoplasmic (GPD1)
2. Eicosadienoyl-CoA + Glycerol 3-phosphate => Coenzyme A + LysoPA(20:2(11Z,14Z)/0:0); enzyme: Glycerol-3-phosphate acyltransferase (GPAM)
3. LysoPA(20:2(11Z,14Z)/0:0) + Eicosadienoyl-CoA => Coenzyme A + PA(20:2(11Z,14Z)/20:2(11Z,14Z)); enzyme: 1-Acyl-sn-glycerol-3-phosphate acyltransferase epsilon

## Proteins
Glycerol-3-phosphate dehydrogenase [NAD(+)], cytoplasmic (GPD1, P21695); 1-Acyl-sn-glycerol-3-phosphate acyltransferase epsilon (AGPAT5, Q9NUQ2); Phosphatidate cytidylyltransferase 2 (CDS2, O95674); CDP-diacylglycerol--glycerol-3-phosphate 3-phosphatidyltransferase, mitochondrial (PGS1, Q32NB8); Phosphatidylglycerophosphatase and protein-tyrosine phosphatase 1 (PTPMT1, Q8WUK0); Cardiolipin synthase (CRLS1, Q9UJA2); Glycerol-3-phosphate acyltransferase

## Genes in the diagram
GPAM

## Metabolites
Coenzyme A; Cytidine monophosphate; Cytidine triphosphate; Dihydroxyacetone phosphate; Eicosadienoyl-CoA; Glycerol 3-phosphate; Hydrogen Ion; LysoPA(20:2(11Z,14Z)/0:0); NAD; NADH; PA(20:2(11Z,14Z)/20:2(11Z,14Z)); PG(16:0/16:0); Phosphate; Pyrophosphate; Water

## References
PMID 16678169, PMID 21173190, PMID 22409430, PMID 16460752, PMID 24549054, PMID 7772607, PMID 14702039, PMID 17974005